iMF721_SMBL3FBC2 (mdziurzynski/tac125-metabolic-model): Aminoacyl-tRNA biosynthesis
Organism: an organism or community that the file does not name
20 reactions and 20 genes.
The model file names no subsystems; reactions are grouped by the subsystem or pathway that their identifiers have in BiGG, VMH, KEGG or MetaCyc, so a group may be only a fragment of its pathway.

1. Alanyl-tRNA synthetase, EC 6.1.1.7
   L-Alanine + ATP + tRNA(Ala) + H+ → L-Alanyl-tRNA + PPi + AMP  (cytosol)
   Genes: PSHA_RS02600

2. L-Arginine:tRNA(Arg) ligase (AMP-forming), EC 6.1.1.19
   H+ + L-Arginine + ATP + tRNA(Arg) → L-Arginyl-tRNA + PPi + AMP  (cytosol)
   Genes: PSHA_RS03210

3. Asparagynil-tRNA synthetase, EC 6.1.1.22
   H+ + L-Asparagine + ATP + tRNA(Asn) → Asn-tRNA(Asn) + PPi + AMP  (cytosol)
   Genes: PSHA_RS07925

4. L-Aspartate:tRNAAsp ligase (AMP-forming), EC 6.1.1.23
   ATP + L-Aspartate + tRNA(Asp) → PPi + AMP + Asp-tRNA(Asn)  (cytosol)
   Genes: PSHA_RS07925

5. L-Aspartate:tRNA(Asp) ligase (AMP-forming), EC 6.1.1.12, 6.1.1.23
   H+ + L-Aspartate + ATP + tRNA(Asp) → L-Aspartyl-tRNA(Asp) + PPi + AMP  (cytosol)
   Genes: PSHA_RS10225

6. L-Cysteine:tRNA(Cys) ligase (AMP-forming), EC 6.1.1.16
   H+ + L-Cysteine + ATP + tRNA(Cys) → L-Cysteinyl-tRNA(Cys) + PPi + AMP  (cytosol)
   Genes: PSHA_RS10225

7. L-Glutamine:tRNA(Gln) ligase (AMP-forming), EC 6.1.1.18
   H+ + L-Glutamine + ATP + tRNA(Gln) → Gln-tRNA(Gln) + PPi + AMP  (cytosol)
   Genes: PSHA_RS08050

8. Glycine:tRNA(Gly) ligase (AMP-forming), EC 6.1.1.14
   H+ + Glycine + ATP + tRNA(Gly) → Glycyl-tRNA(Gly) + PPi + AMP  (cytosol)
   Genes: PSHA_RS00025 and PSHA_RS00030

9. Alanyl-tRNA synthetase, EC 6.1.1.21
   H+ + L-Histidine + ATP + tRNA(His) → L-Histidyl-tRNA(His) + PPi + AMP  (cytosol)
   Genes: PSHA_RS15525

10. L-Isoleucine:tRNA(Ile) ligase (AMP-forming), EC 6.1.1.5
   H+ + L-Isoleucine + ATP + tRNA(Ile) → L-Isoleucyl-tRNA(Ile) + PPi + AMP  (cytosol)
   Genes: PSHA_RS04480

11. L-Leucine:tRNA(Leu) ligase (AMP-forming), EC 6.1.1.4
   H+ + L-Leucine + ATP + tRNA(Leu) → L-Leucyl-tRNA + PPi + AMP  (cytosol)
   Genes: PSHA_RS05040

12. L-Lysine:cpd11917 ligase (AMP-forming), EC 6.1.1.6
   L-Lysine + ATP + tRNA(Lys) → L-Lysyl-tRNA + PPi + AMP  (cytosol)
   Genes: PSHA_RS02510

13. L-Methionine:cpd11918 ligase (AMP-forming), EC 6.1.1.10
   H+ + L-Methionine + ATP + tRNA(Met) → L-Methionyl-tRNA + PPi + AMP  (cytosol)
   Genes: PSHA_RS06485

14. L-Phenylalanine:tRNA(Ala) ligase (AMP-forming), EC 6.1.1.20
   H+ + L-Phenylalanine + ATP + tRNA(Phe) → L-Phenylalanyl-tRNA(Phe) + PPi + AMP  (cytosol)
   Genes: PSHA_RS09380 and PSHA_RS09375

15. L-Proline:tRNA(Pro) ligase (AMP-forming), EC 6.1.1.15
   H+ + L-Proline + ATP + tRNA(Pro) → L-Prolyl-tRNA(Pro) + PPi + AMP  (cytosol)
   Genes: PSHA_RS07960

16. L-Serine:tRNA(Ser) ligase (AMP-forming), EC 6.1.1.11
   L-Serine + ATP + tRNA(Ser) → L-Seryl-tRNA(Ser) + PPi + AMP  (cytosol)
   Genes: PSHA_RS08395

17. L-Threonine:tRNA(Thr) ligase (AMP-forming), EC 6.1.1.3
   L-Threonine + ATP + tRNA(Thr) → L-Threonyl-tRNA(Thr) + PPi + AMP  (cytosol)
   Genes: PSHA_RS06865

18. L-Tryptophan -tRNA(Trp) ligase (AMP-forming), EC 6.1.1.2
   H+ + L-Tryptophan + ATP + tRNA(Trp) → L-Tryptophanyl-tRNA(Trp) + PPi + AMP  (cytosol)
   Genes: PSHA_RS13320

19. L-Tyrosine:tRNA(Tyr) ligase (AMP-forming), EC 6.1.1.1
   H+ + L-Tyrosine + ATP + tRNA(Tyr) → L-Tyrosyl-tRNA(Tyr) + PPi + AMP  (cytosol)
   Genes: PSHA_RS11885

20. L-Valine:tRNAVal ligase (AMP-forming), EC 6.1.1.9
   H+ + L-Valine + ATP + tRNA(Val) → L-Valyl-tRNA(Val) + PPi + AMP  (cytosol)
   Genes: PSHA_RS11950